bin86.mdl (vicru93/Community-scale-metabolic-modelling-in-AD): Cysteine and methionine metabolism
Organism: an organism or community that the file does not name
10 reactions and 22 genes.
The model file names no subsystems; reactions are grouped by the subsystem or pathway that their identifiers have in BiGG, VMH, KEGG or MetaCyc, so a group may be only a fragment of its pathway.

- Acetyl-CoA + L-Serine → CoA + O-Acetyl-L-serine in the cytosol. acetyl-CoA:L-serine O-acetyltransferase (EC 2.3.1.30), encoded by bin86.fa_assembly.RAST.CDS.973 and bin86.fa_assembly.RAST.CDS.973_mRNA and bin86.fa_assembly.RAST.CDS.483_mRNA and bin86.fa_assembly.RAST.CDS.483.
- H2S + O-Acetyl-L-serine → Acetate + L-Cysteine in the cytosol. O3-acetyl-L-serine:hydrogen-sulfide 2-amino-2-carboxyethyltransferase (EC 2.5.1.47, 2.5.1.65), encoded by bin86.fa_assembly.RAST.CDS.1281_mRNA and bin86.fa_assembly.RAST.CDS.972 and bin86.fa_assembly.RAST.CDS.1281 and bin86.fa_assembly.RAST.CDS.972_mRNA.
- 2-Oxoglutarate + L-Cysteine ⇌ L-Glutamate + Mercaptopyruvate in the cytosol. L-Cysteine:2-oxoglutarate aminotransferase (EC 2.6.1.3, 2.6.1.1), encoded by bin86.fa_assembly.RAST.CDS.1842_mRNA and bin86.fa_assembly.RAST.CDS.1842.
- 2-Oxoglutarate + L-Cysteate ⇌ L-Glutamate + 3-Sulfopyruvate in the cytosol. L-Cysteate:2-oxoglutarate aminotransferase (EC 2.6.1.1), encoded by bin86.fa_assembly.RAST.CDS.1842_mRNA and bin86.fa_assembly.RAST.CDS.1842.
- Phosphate + 5-Methylthioadenosine ⇌ Adenine + methylthioribose-1-phosphate in the cytosol. S-methyl-5'-thioadenosine:phosphate S-methyl-5-thio-alpha-D-ribosyl-transferase (EC 2.4.2.28), encoded by bin86.fa_assembly.RAST.CDS.457 and bin86.fa_assembly.RAST.CDS.457_mRNA.
- H2O + S-Adenosyl-homocysteine → Homocysteine + Adenosine in the cytosol. S-Adenosyl-L-homocysteine hydrolase (EC 3.3.1.1), encoded by bin86.fa_assembly.RAST.CDS.85 and bin86.fa_assembly.RAST.CDS.85_mRNA.
- Homocysteine + 5-Methyltetrahydrofolate ⇌ L-Methionine + Tetrahydrofolate in the cytosol. 5-Methyltetrahydrofolate:L-homocysteine S-methyltransferase (EC 2.1.1.13), encoded by bin86.fa_assembly.RAST.CDS.1120_mRNA and bin86.fa_assembly.RAST.CDS.1120.
- H2O + ATP + L-Methionine → Phosphate + PPi + S-Adenosyl-L-methionine + H+ in the cytosol. ATP:L-methionine S-adenosyltransferase (EC 2.5.1.6), encoded by bin86.fa_assembly.RAST.CDS.361 and bin86.fa_assembly.RAST.CDS.361_mRNA.
- H2O + L-Methionine + trdox ⇌ L-Methionine S-oxide + trdrd in the cytosol. L-methionine:oxidized-thioredoxin S-oxidoreductase (EC 1.8.4.13, 1.8.4.14), encoded by bin86.fa_assembly.RAST.CDS.1875_mRNA and bin86.fa_assembly.RAST.CDS.1934 and bin86.fa_assembly.RAST.CDS.1934_mRNA and bin86.fa_assembly.RAST.CDS.1875.
- H2O + 5-Methylthioadenosine → 5-Methylthio-D-ribose + Adenine in the cytosol. Methylthioadenosine methylthioribohydrolase (EC 3.2.2.16, 3.2.2.9), no gene assigned.